NbombycisCQ1 (maureencarey/paradigm): Valine, leucine and isoleucine degradation
Organism: an organism or community that the file does not name
10 reactions and 3 genes.
The model file names no subsystems; reactions are grouped by the subsystem or pathway that their identifiers have in BiGG, VMH, KEGG or MetaCyc, so a group may be only a fragment of its pathway.

1. 2-Methylacetyl-CoA thiolase, EC 2.3.1.16, 2.3.1.9
   2-Methyl-3-acetoacetyl-CoA + CoA => Acetyl-CoA + Propanoyl-CoA  (cytoplasm)
   Genes: NBO_511g0002-t26_1-p1

2. 2-oxoisovalerate dehydrogenase (acylating; 4-methyl-2-oxopentaoate), EC 1.2.1.25
   4-Methyl-2-oxopentanoate + CoA + NAD+ => CO2 + Isovaleryl-CoA + NADH  (cytoplasm)
   Genes: (NBO_32g0044-t26_1-p1 and NBO_55g0005-t26_1-p1) or NBO_32g0044-t26_1-p1

3. 2-oxoisovalerate dehydrogenase (acylating; 3-methyl-2-oxobutanoate), EC 1.2.1.25
   3-Methyl-2-oxobutanoate + CoA + NAD+ => CO2 + Isobutyryl-CoA + NADH  (cytoplasm)
   Genes: (NBO_32g0044-t26_1-p1 and NBO_55g0005-t26_1-p1) or NBO_32g0044-t26_1-p1

4. 2-oxoisovalerate dehydrogenase (acylating; 3-methyl-2-oxopentanoate), EC 1.2.1.25
   (S)-3-Methyl-2-oxopentanoate + CoA + NAD+ => 2-Methylbutanoyl-CoA + CO2 + NADH  (cytoplasm)
   Genes: (NBO_32g0044-t26_1-p1 and NBO_55g0005-t26_1-p1) or NBO_32g0044-t26_1-p1

5. 3-methyl-2-oxobutanoate dehydrogenase, 4-Methyl-2-oxopentanoate transforming, EC 1.2.4.4
   4-Methyl-2-oxopentanoate + H+ + Thiamine diphosphate => 3-Methyl-1-hydroxybutyl-ThPP + CO2  (cytoplasm)
   Genes: NBO_32g0044-t26_1-p1

6. 3-methyl-2-oxobutanoate dehydrogenase, 3-Methyl-1-hydroxybutyl-ThPP transforming, EC 1.2.4.4
   3-Methyl-1-hydroxybutyl-ThPP + Lipoamide => S-(3-Methylbutanoyl)-dihydrolipoamide + Thiamine diphosphate  (cytoplasm)
   Genes: NBO_32g0044-t26_1-p1

7. 3-methyl-2-oxobutanoate dehydrogenase, EC 1.2.4.4
   3-Methyl-2-oxobutanoate + H+ + Thiamine diphosphate => 2-Methyl-1-hydroxypropyl-ThPP + CO2  (cytoplasm)
   Genes: NBO_32g0044-t26_1-p1

8. 3-methyl-2-oxobutanoate dehydrogenase, 2-Methyl-1-hydroxypropyl-ThPP transforming
   2-Methyl-1-hydroxypropyl-ThPP + Lipoamide => S-(2-Methylpropanoyl)-dihydrolipoamide + Thiamine diphosphate  (cytoplasm)
   Genes: NBO_32g0044-t26_1-p1

9. 3-methyl-2-oxobutanoate dehydrogenase, 3-Methyl-2-oxopentanoate transforming, EC 1.2.4.4
   (S)-3-Methyl-2-oxopentanoate + H+ + Thiamine diphosphate => 2-Methyl-1-hydroxybutyl-ThPP + CO2  (cytoplasm)
   Genes: NBO_32g0044-t26_1-p1

10. 3-methyl-2-oxobutanoate dehydrogenase, 2-Methyl-1-hydroxybutyl-ThPP transforming
   2-Methyl-1-hydroxybutyl-ThPP + Lipoamide => S-(2-Methylbutanoyl)-dihydrolipoamide + Thiamine diphosphate  (cytoplasm)
   Genes: NBO_32g0044-t26_1-p1